One subsystem of iCN718 strain model 470.1763, a genome-scale metabolic model of Acinetobacter baumannii strain 470.1763: 12 reactions and 10 genes.

reaction | equation | compartment | EC | gene rule | PMID
L-Cystine Lysteine-lyase (deaminating) | L Cystine C6H12N2O4S2 + H2O -> Ammonium + Pyruvate + Thiocysteine | cytosol | 4.4.1.1, 4.4.1.8, 4.4.1. | ABAYE0405 | -
D-cysteine desulfhydrase | D-Cysteine + H2O <-> Hydrogen sulfide + Ammonium + Pyruvate | cytosol | 4.4.1.15 | ABAYE3037 | -
Cysteine synthase | O-Acetyl-L-serine + Hydrogen sulfide -> Acetate + L-Cysteine + H+ | cytosol | 2.5.1.47, 2.5.1.65 | ABAYE3184 or ABAYE3696 | -
ASPA1 | L-Cysteate + 2-Oxoglutarate <-> Acetate + L-Glutamate | cytosol | - | ABAYE0951 | -
Cysteine transaminase | L-Glutamate + Mercaptopyruvate -> 2-Oxoglutarate + L-Cysteine | cytosol | 2.6.1.1, 2.6.1.3 | ABAYE0951 | -
ASPA2 | 3-Sulfino-L-alanine + 2-Oxoglutarate -> 3-Sulfinopyruvate + L-Glutamate | cytosol | - | ABAYE0951 | -
Cysteine Desulfhydrase | L-Cysteine + H2O -> Hydrogen sulfide + Ammonium + Pyruvate | cytosol | 4.4.1.1, 4.4.1.28, 4.4.1.8 | ABAYE0405 | -
Cysteinyl-tRNA synthetase | ATP C10H12N5O13P3 + L-Cysteine + TRNA(Cys) -> AMP C10H12N5O7P + L-Cysteinyl-tRNA(Cys) + Diphosphate | cytosol | 6.1.1.15, 6.1.1.16 | ABAYE2493 | -
Serine O-acetyltransferase | Acetyl-CoA + L-Serine <-> O-Acetyl-L-serine + CoA | cytosol | 2.3.1.30 | ABAYE2191 or ABAYE2248 | -
O-acetyl-L-serine sulfhydrylase | O-Acetyl-L-serine + Thiosulfate -> Acetate + S-Sulfo-L-cysteine | cytosol | 2.5.1.47 | ABAYE3184 or ABAYE3696 | -
Cysteine synthase  Thiosulfate | O-Acetyl-L-serine + Reduced thioredoxin + Thiosulfate -> Acetate + L-Cysteine + H+ + Sulfite + Oxidized thioredoxin | cytosol | 2.5.1.47, 2.5.1.49, 4.2.99.8 | ABAYE3184 or ABAYE3696 or ABAYE0264 | -
L-Serine hydro-lyase | L-Serine -> 2-Aminoacrylate + H2O | cytosol | 4.3.1.17 | ABAYE2377 | -

Genes: ABAYE0405, ABAYE2191, ABAYE2248, ABAYE3184, ABAYE3696, ABAYE2377, ABAYE2493, ABAYE3037, ABAYE0264, ABAYE0951

Subsystem: Cysteine metabolism